# Terpenoid backbone biosynthesis - Pseudomonas simiae PICF7
KEGG pathway pff00900
Organism: Pseudomonas simiae PICF7 (Prokaryotes > Bacteria > other Gammaproteobacteria > Pseudomonas)
Genes are placed on KEGG's reference pathway by orthology. The organism may not use every step.
Only part of this genome's gene assignments is listed here.
Class: Metabolism > Metabolism of terpenoids and polyketides

C10-C20 isoprenoid biosynthesis, bacteria (module M00364, partly present):
Step 1: Dimethylallyl diphosphate + Isopentenyl diphosphate => Geranyl diphosphate. Dimethylallyl diphosphate + Isopentenyl diphosphate <=> Diphosphate + Geranyl diphosphate (R01658, EC 2.5.1.1). Catalysed by geranylgeranyl diphosphate synthase, type II: PFLUOLIPICF711600.
Step 2: Geranyl diphosphate + Isopentenyl diphosphate => trans,trans-Farnesyl diphosphate. Geranyl diphosphate + Isopentenyl diphosphate <=> Diphosphate + trans,trans-Farnesyl diphosphate (R02003, EC 2.5.1.10). Catalysed by geranylgeranyl diphosphate synthase, type II: PFLUOLIPICF711600.
Step 3: trans,trans-Farnesyl diphosphate + Isopentenyl diphosphate => Geranylgeranyl diphosphate. trans,trans-Farnesyl diphosphate + Isopentenyl diphosphate <=> Diphosphate + Geranylgeranyl diphosphate (R02061, EC 2.5.1.29). Catalysed by geranylgeranyl diphosphate synthase, type II: PFLUOLIPICF711600.

Further reactions:
  Acetyl-CoA <=> Acetoacetyl-CoA. 2 Acetyl-CoA <=> CoA + Acetoacetyl-CoA (R00238, EC 2.3.1.9). Catalysed by acetyl-CoA C-acetyltransferase: PFLUOLIPICF705105, PFLUOLIPICF715330, PFLUOLIPICF721410, PFLUOLIPICF722810, PFLUOLIPICF726840.
  trans-Anhydromevalonate 5-phosphate => Isopentenyl phosphate. trans-Anhydromevalonate 5-phosphate <=> Isopentenyl phosphate + CO2 (R12895, EC 4.1.1.126). Catalysed by flavin prenyltransferase: PFLUOLIPICF711680.
  2-C-Methyl-D-erythritol 4-phosphate => 4-(Cytidine 5'-diphospho)-2-C-methyl-D-erythritol. 2-C-Methyl-D-erythritol 4-phosphate + CTP <=> 4-(Cytidine 5'-diphospho)-2-C-methyl-D-erythritol + Diphosphate (R05633, EC 2.7.7.60). Catalysed by 2-C-methyl-D-erythritol 4-phosphate cytidylyltransferase: ispD (PFLUOLIPICF701915).
  2-Phospho-4-(cytidine 5'-diphospho)-2-C-methyl-D-erythritol => 2-C-Methyl-D-erythritol 2,4-cyclodiphosphate. 2-Phospho-4-(cytidine 5'-diphospho)-2-C-methyl-D-erythritol <=> 2-C-Methyl-D-erythritol 2,4-cyclodiphosphate + CMP (R05637, EC 4.6.1.12). Catalysed by 2-C-methyl-D-erythritol 2,4-cyclodiphosphate synthase: ispF (PFLUOLIPICF701895).
  trans,trans-Farnesyl diphosphate => di-trans,poly-cis-Undecaprenyl diphosphate. trans,trans-Farnesyl diphosphate + 8 Isopentenyl diphosphate <=> di-trans,poly-cis-Undecaprenyl diphosphate + 8 Diphosphate (R06447, EC 2.5.1.31). Catalysed by undecaprenyl diphosphate synthase: PFLUOLIPICF702005.
  trans,trans-Farnesyl diphosphate => all-trans-Octaprenyl diphosphate. trans,trans-Farnesyl diphosphate + 5 Isopentenyl diphosphate <=> all-trans-Octaprenyl diphosphate + 5 Diphosphate (R09248, EC 2.5.1.90). Catalysed by octaprenyl-diphosphate synthase: PFLUOLIPICF712910.

Modules complete in this genome:
  C5 isoprenoid biosynthesis, non-mevalonate pathway (M00096)
